Core_model_1_0_0_alpha (Subasree514/Flux_Simulations): glycine biosynthesis I
Organism: an organism or community that the file does not name
3 reactions.

1. GLYOHMETRANS-RXN:NIL (GLYOHMETRANS_RXN_c), EC 2.1.2.1
   L-Serine + Tetrahydrofolate <=> Glycine + H2O + METHYLENE-THF  (cytoplasm)

2. GLYOHMETRANS-RXN:NIL (GLYOHMETRANS_RXN_m), EC 2.1.2.1
   L-Serine + Tetrahydrofolate <=> METHYLENE-THF + Glycine + H2O  (mitochondrion)

3. GLYOHMETRANS-RXN:NIL (GLYOHMETRANS_RXN_p), EC 2.1.2.1
   Tetrahydrofolate + L-Serine <=> Glycine + H2O + METHYLENE-THF  (plastid)